SRR9205709.asm1 (Gibbons-Lab/2021_microbiome_course_data): Transport, Outer Membrane Porin
Organism: an organism or community that the file does not name
84 reactions and 5 genes.
The model file names no subsystems; reactions are grouped by the subsystem or pathway that their identifiers have in BiGG, VMH, KEGG or MetaCyc, so a group may be only a fragment of its pathway.

- 3 AMP [extracellular space] <-> 3 AMP [periplasm]. 3AMP transport via diffusion (extracellular to periplasm), no gene assigned.
- 3 CMP [extracellular space] <-> 3 CMP [periplasm]. 3CMP transport via diffusion (extracellular to periplasm), no gene assigned.
- L-alanine-D-glutamate-meso-2,6-diaminoheptanedioate [extracellular space] <-> L-alanine-D-glutamate-meso-2,6-diaminoheptanedioate [periplasm]. LalaDgluMdap (tripeptide) transport via diffusion (extracellular to periplasm), no gene assigned.
- N-Acetyl-D-glucosamine [extracellular space] <-> N-Acetyl-D-glucosamine [periplasm]. N-Acetyl-D-glucosamine transport via diffusion (extracellular to periplasm), no gene assigned.
- Adenine [extracellular space] <-> Adenine [periplasm]. Adenine transport via diffusion (extracellular to periplasm), no gene assigned.
- 2-Aminoethylphosphonate [extracellular space] <-> 2-Aminoethylphosphonate [periplasm]. AEP transport via diffusion extracellular to periplasm, no gene assigned.
- L-Alanine [extracellular space] <-> L-Alanine [periplasm]. L-alanine transport via diffusion (extracellular to periplasm), no gene assigned.
- L-Arginine [extracellular space] <-> L-Arginine [periplasm]. L-arginine transport via diffusion (extracellular to periplasm), no gene assigned.
- L-Asparagine [extracellular space] <-> L-Asparagine [periplasm]. L-asparagine transport via diffusion (extracellular to periplasm), no gene assigned.
- Butyrate (n-C4:0) [extracellular space] <-> Butyrate (n-C4:0) [periplasm]. Butyrate transport via diffusion (extracellular to periplasm), no gene assigned.
- Cadmium [extracellular space] <-> Cadmium [periplasm]. Cadmium (Cd+2) transport via diffusion (extracellular to periplasm), no gene assigned.
- Choline [extracellular space] <-> Choline [periplasm]. Choline transport via diffusion (extracellular to periplasm), no gene assigned.
- Cellobiose [extracellular space] <-> Cellobiose [periplasm]. Cellobiose transport transport via diffusion extracellular to periplasm, no gene assigned.
- Chloramphenicol [extracellular space] <-> Chloramphenicol [periplasm]. Chloramphenicol transport via diffusion (extracellular to periplasm), no gene assigned.
- CO2 [extracellular space] <-> CO2 [periplasm]. CO2 transport via diffusion (extracellular to periplasm), spontaneous (no gene).
- L-Carnitine [extracellular space] <-> L-Carnitine [periplasm]. L-carnitine transport via diffusion (extracellular to periplasm), no gene assigned.
- Hydrogen cyanide [extracellular space] <-> Hydrogen cyanide [periplasm]. Cyanide transport via diffusion (extracellular to periplasm), no gene assigned.
- DAMP [extracellular space] <-> DAMP [periplasm]. DAMP transport via diffusion (extracellular to periplasm), no gene assigned.
- 1,5-Diaminopentane [extracellular space] <-> 1,5-Diaminopentane [periplasm]. 1,5-Diaminopentane transport via diffusion (extracellular to periplasm), no gene assigned.
- Decanoate (n-C10:0) [extracellular space] <-> Decanoate (n-C10:0) [periplasm]. Decanoate transport via diffusion (extracellular to periplasm), no gene assigned.
- DCMP [extracellular space] <-> DCMP [periplasm]. DCMP transport via diffusion (extracellular to periplasm), no gene assigned.
- DGMP [extracellular space] <-> DGMP [periplasm]. DGMP transport via diffusion (extracellular to periplasm), no gene assigned.
- DIMP C10H12N4O7P [extracellular space] <-> DIMP C10H12N4O7P [periplasm]. DIMP transport via diffusion (extracellular to periplasm), no gene assigned.
- Doxorubicin [extracellular space] <-> Doxorubicin [periplasm]. Doxorubicin transport via diffusion (extracellular to periplasm), no gene assigned.
- Deoxyribose [extracellular space] <-> Deoxyribose [periplasm]. Deoxyribose transport via diffusion extracellular to periplasm, no gene assigned.
- DTMP [extracellular space] <-> DTMP [periplasm]. DTMP transport via diffusion (extracellular to periplasm), no gene assigned.
- DUMP [extracellular space] <-> DUMP [periplasm]. DUMP transport via diffusion (extracellular to periplasm), no gene assigned.
- D-Lactate [extracellular space] <-> D-Lactate [periplasm]. D-lactate transport via diffusion (extracellular to periplasm), no gene assigned.
- Fe2+ [extracellular space] <-> Fe2+ [periplasm]. Iron (II) transport via diffusion (extracellular to periplasm), encoded by k141_91_150.
- D-Fructose [extracellular space] <-> D-Fructose [periplasm]. D-fructose transport via diffusion (extracellular to periplasm), no gene assigned.
- L-Fucose [extracellular space] <-> L-Fucose [periplasm]. L-fucose transport via diffusion (extracellular to periplasm), no gene assigned.
- Fusidic acid [extracellular space] <-> Fusidic acid [periplasm]. Fusidic acid transport via diffusion (extracellular to periplasm), no gene assigned.
- Beta D-Galactose [extracellular space] <-> Beta D-Galactose [periplasm]. Beta D-galactose transport via diffusion (extracellular to periplasm), no gene assigned.
- D-Galactarate [extracellular space] <-> D-Galactarate [periplasm]. D-galactarte transport via diffusion (extracellular to periplasm), no gene assigned.
- L-Glutamine [extracellular space] <-> L-Glutamine [periplasm]. L-glutamine transport via diffusion (extracellular to periplasm), no gene assigned.
- L-Glutamate [extracellular space] <-> L-Glutamate [periplasm]. L-glutamate transport via diffusion (extracellular to periplasm), no gene assigned.
- Glycine betaine [extracellular space] <-> Glycine betaine [periplasm]. Glycine betaine transport via diffusion (extracellular to periplasm), no gene assigned.
- Glycerol 3-phosphate [extracellular space] <-> Glycerol 3-phosphate [periplasm]. Glycerol-3-phosphate transport via diffusion (extracellular to periplasm), no gene assigned.
- Glycolate [extracellular space] <-> Glycolate [periplasm]. Glycolate transport via diffusion (extracellular to periplasm), no gene assigned.
- Hydrogen peroxide [extracellular space] <-> Hydrogen peroxide [periplasm]. Hydrogen peroxide transport via diffusion (external), spontaneous (no gene).
- H2O [extracellular space] <-> H2O [periplasm]. H2O transport via diffusion (extracellular to periplasm), spontaneous (no gene).
- Hydrogen sulfide [extracellular space] <-> Hydrogen sulfide [periplasm]. H2s transport via diffusion (extracellular to periplasm), no gene assigned.
- Hydrogen [extracellular space] <-> Hydrogen [periplasm]. Hydrogen transport via diffusion (extracellular to periplasm), encoded by k141_69_33 and k141_69_35.
- L-Histidine [extracellular space] <-> L-Histidine [periplasm]. L-histidine transport via diffusion (extracellular to periplasm), no gene assigned.
- Hexanoate (n-C6:0) [extracellular space] <-> Hexanoate (n-C6:0) [periplasm]. Hexanoate transport via diffusion (extracellular to periplasm), no gene assigned.
- L-Isoleucine [extracellular space] <-> L-Isoleucine [periplasm]. L-isoleucine transport via diffusion (extracellular to periplasm), no gene assigned.
- Indole [extracellular space] <-> Indole [periplasm]. Indole transport via diffusion (extracellular to periplasm), no gene assigned.
- L-alanine-D-glutamate [extracellular space] <-> L-alanine-D-glutamate [periplasm]. L-alanyl-D-glutamate transport via diffusion (extracellular to periplasm), no gene assigned.
- L-alanine-L-glutamate [extracellular space] <-> L-alanine-L-glutamate [periplasm]. L-alanyl-L-glutamate transport via diffusion (extracellular to periplasm), no gene assigned.
- L-Leucine [extracellular space] <-> L-Leucine [periplasm]. L-leucine transport via diffusion (extracellular to periplasm), no gene assigned.
- L-Lyxose [extracellular space] <-> L-Lyxose [periplasm]. L-Lyxose transport via diffusion (extracellular to periplasm), no gene assigned.
- L-Lactate [extracellular space] <-> L-Lactate [periplasm]. L-lactate transport via diffusion (extracellular to periplasm), no gene assigned.
- D-Mannose [extracellular space] <-> D-Mannose [periplasm]. D-mannose transport via diffusion (extracellular to periplasm), no gene assigned.
- Methanol [extracellular space] <-> Methanol [periplasm]. Methanol transport via diffusion (extracellular to periplasm), spontaneous (no gene).
- L-Methionine [extracellular space] <-> L-Methionine [periplasm]. L-methionine transport via diffusion (extracellular to periplasm), no gene assigned.
- Magnesium [extracellular space] <-> Magnesium [periplasm]. Magnesium (Mg+2) transport via diffusion (extracellular to periplasm), encoded by k141_45_86.
- Ammonium [extracellular space] <-> Ammonium [periplasm]. Ammonia transport via diffusion (extracellular to periplasm), spontaneous (no gene).
- Nitrite [extracellular space] <-> Nitrite [periplasm]. Nitrite transport via diffusion (extracellular to periplasm), no gene assigned.
- Nitrate [extracellular space] <-> Nitrate [periplasm]. Nitrate transport via diffusion (extracellular to periplasm), no gene assigned.
- O2 [extracellular space] <-> O2 [periplasm]. Oxygen transport via diffusion (extracellular to periplasm), spontaneous (no gene).
- Octanoate (n-C8:0) [extracellular space] <-> Octanoate (n-C8:0) [periplasm]. Octanoate transport via diffusion (extracellular to periplasm), no gene assigned.
- Phenylacetaldehyde [extracellular space] <-> Phenylacetaldehyde [periplasm]. Phenethylacetaldehyde transport via diffusion (extracellular to periplasm), no gene assigned.
- Phenethylamine [extracellular space] <-> Phenethylamine [periplasm]. Phenethylamine transport via diffusion (extracellular to periplasm), no gene assigned.
- L-Prolinylglycine [extracellular space] <-> L-Prolinylglycine [periplasm]. L-Prolinylglycine transport via diffusion (extracellular to periplasm), no gene assigned.
- L-Proline [extracellular space] <-> L-Proline [periplasm]. L-proline transport via diffusion (extracellular to periplasm), no gene assigned.
- D-Ribose [extracellular space] <-> D-Ribose [periplasm]. Ribose transport via diffusion (extracellular to periplasm), no gene assigned.
- L-Rhamnose [extracellular space] <-> L-Rhamnose [periplasm]. L-rhamnose transport via diffusion (extracellular to periplasm), no gene assigned.
- Selenate [extracellular space] <-> Selenate [periplasm]. Selenate transport via diffusion (extracellular to periplasm), no gene assigned.
- L-Serine [extracellular space] <-> L-Serine [periplasm]. L-serine transport via diffusion (extracellular to periplasm), no gene assigned.
- Selenite [extracellular space] <-> Selenite [periplasm]. Selenite transport via diffusion (extracellular to periplasm), no gene assigned.
- Sulfite [extracellular space] <-> Sulfite [periplasm]. Sulfite transport via diffusion (extracellular to periplasm), no gene assigned.
- Sulfate [extracellular space] <-> Sulfate [periplasm]. Sulfate transport via diffusion (extracellular to periplasm), encoded by k141_90_110.
- Sucrose [extracellular space] <-> Sucrose [periplasm]. Sucrose transport transport via diffusion (extracellular to periplasm), no gene assigned.
- Thiocyanate [extracellular space] <-> Thiocyanate [periplasm]. Thiocyanate transport via diffusion (extracellular to periplasm), no gene assigned.
- Tetrathionate [extracellular space] <-> Tetrathionate [periplasm]. Tetrathionate transport via diffusion extracellular to periplasm, no gene assigned.
- L-Threonine [extracellular space] <-> L-Threonine [periplasm]. L-threonine transport via diffusion (extracellular to periplasm), no gene assigned.
- Trehalose [extracellular space] <-> Trehalose [periplasm]. Trehalose transport via diffusion (extracellular to periplasm), no gene assigned.
- Tetracycline [extracellular space] <-> Tetracycline [periplasm]. Tetracycline transport via diffusion (extracellular to periplasm), no gene assigned.
- UDP-D-glucuronate [extracellular space] <-> UDP-D-glucuronate [periplasm]. UDP-D-glucuronate transport via diffusion (extracellular to periplasm), no gene assigned.
- Uracil [extracellular space] <-> Uracil [periplasm]. Uracil transport via diffusion (extracellular to periplasm), no gene assigned.
- L-Valine [extracellular space] <-> L-Valine [periplasm]. L-valine transport via diffusion (extracellular to periplasm), no gene assigned.
- Xanthine [extracellular space] <-> Xanthine [periplasm]. Xanthine transport via diffusion (extracellular to periplasm), no gene assigned.
- Xanthosine 5'-phosphate [extracellular space] <-> Xanthosine 5'-phosphate [periplasm]. XMP transport via diffusion (extracellular to periplasm), no gene assigned.
- D-Xylose [extracellular space] <-> D-Xylose [periplasm]. D-xylose transport via diffusion (extracellular to periplasm), no gene assigned.